Tryptophan metabolism in Prevotella pallens ATCC 700821
Subsystem of Prevotella_pallens_ATCC_700821 (opencobra/cobratoolbox), a genome-scale metabolic model of Prevotella pallens ATCC 700821. It holds 9 reactions and 4 genes.

- chorismate + L-glutamine => anthranilate + L-glutamate(1-) + proton + pyruvate in the cytosol. anthranilate synthase (EC 4.1.3.27), encoded by 997353.4.peg.1210.
- anthranilate + 5-Phospho-alpha-D-ribose 1-diphosphate => Diphosphate + N-(5-Phospho-D-ribosyl)anthranilate in the cytosol. anthranilate phosphoribosyltransferase (EC 2.4.2.18), no gene assigned.
- N-(5-Phospho-D-ribosyl)anthranilate <=> 1-(2-Carboxyphenylamino)-1-deoxy-D-ribulose 5-phosphate in the cytosol. phosphoribosylanthranilate isomerase (EC 5.3.1.24), encoded by 997353.4.peg.1211.
- 1-(2-Carboxyphenylamino)-1-deoxy-D-ribulose 5-phosphate + proton => C-(3-Indolyl)-glycerol 3-phosphate + carbon dioxide + Water in the cytosol. indole-3-glycerol-phosphate synthase (EC 4.1.1.48), encoded by 997353.4.peg.1212.
- C-(3-Indolyl)-glycerol 3-phosphate + L-serine => Glyceraldehyde 3-phosphate + Water + L-tryptophan in the cytosol. tryptophan synthase (indoleglycerol phosphate) (EC 4.2.1.20), no gene assigned.
- Water + L-tryptophan => Indole + Ammonium + pyruvate in the cytosol. Tryptophanase (L-tryptophan) irreversible, encoded by g.28900.CDS.1415.
- Indole + L-serine => Water + L-tryptophan in the cytosol. tryptophan synthase (indole) (EC 4.2.1.122, 4.2.1.20), no gene assigned.
- C-(3-Indolyl)-glycerol 3-phosphate => Glyceraldehyde 3-phosphate + Indole in the cytosol. tryptophan synthase (indoleglycerol phosphate) (EC 4.1.2.8, 4.2.1.20), no gene assigned.
- chorismate + Ammonium => anthranilate + Water + proton + pyruvate in the cytosol. anthranilate synthase 2 (EC 4.1.3.27), encoded by 997353.4.peg.1210.